Vitamin B6 metabolism in Campylobacter coli 2685
Subsystem of AGORA2 Campylobacter coli 2685, a genome-scale metabolic model of Campylobacter coli 2685, version 2.01. It holds 13 reactions and 12 genes.

- D-Erythrose 4-phosphate + H2O + NAD+ ⇌ 4-Phospho-D-erythronate + 2 H+ + NADH in the cytosol. Erythrose 4-phosphate dehydrogenase (EC 1.2.1.72), encoded by 887318.3.1257.peg.
- 4-Phospho-D-erythronate + NAD+ ⇌ H+ + NADH + 2-Oxo-3-hydroxy-4-phosphobutanoate in the cytosol. Erythronate 4-phosphate (4per) dehydrogenase (EC 1.1.1.290), encoded by 887318.3.670_4.peg.
- L-glutamate + 2-Oxo-3-hydroxy-4-phosphobutanoate ⇌ 2-Oxoglutarate + O-Phospho-4-hydroxy-L-threonine in the cytosol. O-Phospho-4-hydroxy-L-threonine:2-oxoglutarate aminotransferase (EC 2.6.1.52), encoded by 887318.3.1004.peg.
- H2O + O-Phospho-4-hydroxy-L-threonine → 4-Hydroxy-L-threonine + phosphate in the cytosol. 4-Hydroxy-L-threonine synthase (EC 4.2.3.1), encoded by CCO112_RS05240 or WP_002776726.1.
- NAD+ + O-Phospho-4-hydroxy-L-threonine ⇌ 2-Amino-3-oxo-4-phosphonooxybutyrate + H+ + NADH in the cytosol. NAD-dependent threonine 4-phosphate dehydrogenase (EC 1.1.1.262), encoded by 887318.3.808_6.peg.
- 2-Amino-3-oxo-4-phosphonooxybutyrate + H+ → 3-Amino-2-oxopropyl phosphate + CO2 in the cytosol. 4-hydroxythreonine-4-phosphate dehydrogenase (EC 1.1.1.262), encoded by WP_002793853.1 or CCO112_RS04925.
- 3-Amino-2-oxopropyl phosphate + 1-deoxy-D-xylulose 5-phosphate → 2 H2O + H+ + Pyridoxine 5-phosphate + phosphate in the cytosol. pyridoxine 5-phosphate synthase (EC 2.6.99.2), encoded by 887318.3.809.peg.
- NAD+ + Pyridoxine 5-phosphate → H+ + NADH + Pyridoxal 5-phosphate in the cytosol. pyridoxine 5-phosphate oxidase (anaerboic (EC 1.4.3.5), no gene assigned.
- NAD+ + O-Phospho-4-hydroxy-L-threonine ⇌ 3-Amino-2-oxopropyl phosphate + CO2 + NADH in the cytosol. 4-(phosphonooxy)threonine:NAD oxidoreductase, encoded by CCO112_RS04925 or WP_002793853.1.
- ATP + Pyridoxamine → ADP + H+ + Pyridoxamine 5-phosphate in the cytosol. Pyridoxamine Kinase (EC 2.7.1.35), encoded by CCO112_RS02230 or thrB.
- H2O + O2 + Pyridoxamine 5-phosphate → Hydrogen peroxide + Ammonium + Pyridoxal 5-phosphate in the cytosol. Pyridoxamine 5-Phosphate Oxidase (EC 1.4.3.5), encoded by FOC43_RS05270.
- ATP + Pyridoxal → ADP + H+ + Pyridoxal 5-phosphate in the cytosol. Pyridoxal Kinase (EC 2.7.1.35), encoded by thrB or CCO112_RS02230.
- ATP + Pyridoxine → ADP + H+ + Pyridoxine 5-phosphate in the cytosol. Pyridoxine Kinase (EC 2.7.1.35), encoded by CCO112_RS02230 or thrB.